Gut microbiome atlas model msp_0315: Amino sugar and nucleotide sugar metabolism
Organism: Firmicutes bacterium CAG:145 (metagenomic species pangenome msp_0315)
14 reactions.
The model file names no subsystems; reactions are grouped by the subsystem or pathway that their identifiers have in BiGG, VMH, KEGG or MetaCyc, so a group may be only a fragment of its pathway.

reaction | equation | compartment | EC | gene rule | PMID
Hexosaminidase | H2O + Chitobiose => 2 N-Acetyl-D-glucosamine | cytosol | 3.2.1.52 | - | -
ATP:D-glucosamine phosphotransferase | ATP + GLUM => ADP + D-Glucosamine phosphate | cytosol | 2.7.1.1, 2.7.1.8 | - | -
D-Glucosamine 1-phosphate 1,6-phosphomutase | D-Glucosamine1-phosphate <=> D-Glucosamine phosphate | cytosol | 5.4.2.10, 5.4.2.2 | - | -
Acetyl-CoA:D-glucosamine-1-phosphate N-acetyltransferase | Acetyl-CoA + D-Glucosamine1-phosphate => CoA + H+ + N-Acetyl-D-glucosamine1-phosphate | cytosol | 2.3.1.157, 2.3.1.4 | - | -
UTP:N-acetyl-alpha-D-glucosamine-1-phosphate uridylyltransferase | UTP + N-Acetyl-D-glucosamine1-phosphate <=> PPi + UDP-N-acetylglucosamine | cytosol | 2.7.7.23 | - | -
UDP-N-acetyl-D-glucosamine 4-epimerase | UDP-N-acetylglucosamine <=> UDP-N-acetyl-D-galactosamine | cytosol | 5.1.3.7 | - | -
rxn04703 | H2O + 2 NAD + UDP-N-acetyl-D-galactosamine => 2 NADH + 3 H+ + UDP-N-acetyl-D-galactosaminuronic acid | cytosol | 1.1.1.- | - | -
UDP-N-acetyl-D-glucosamine 2-epimerase | UDP-N-acetylglucosamine <=> UDP-N-acetyl-D-mannosamine | cytosol | 5.1.3.14 | - | -
rxn01953 | H2O + UDP-N-acetyl-D-mannosamine => UDP + N-Acetyl-D-mannosamine | cytosol | 3.1.4.-, 5.1.3.14 | - | -
UDP-N-acetyl-D-mannosamine:NAD+ 1-oxidoreductase | H2O + 2 NAD + UDP-N-acetyl-D-mannosamine => 2 NADH + 3 H+ + UDP-N-acetyl-D-mannosaminouronate | cytosol | 1.1.1.- | - | -
UDP-N-acetyl-D-glucosamine:NAD+ 6-oxidoreductase | H2O + 2 NAD + UDP-N-acetylglucosamine => 2 NADH + 3 H+ + UDP-N-acetyl-D-glucosaminouronate | cytosol | 1.1.1.136 | - | -
Phosphoenolpyruvate:UDP-N-acetyl-D-glucosamine | UDP-N-acetylglucosamine + Phosphoenolpyruvate <=> Phosphate + H+ + UDP-N-acetylglucosamine enolpyruvate | cytosol | 2.5.1.7 | - | -
UDP-N-acetylmuramate:NADP+ oxidoreductase | NADH + H+ + UDP-N-acetylglucosamine enolpyruvate => NAD + UDP-MurNAc | cytosol | 1.1.1.158 | - | -
UDP-N-acetylmuramate:NADP+ oxidoreductase | NADPH + H+ + UDP-N-acetylglucosamine enolpyruvate => NADP + UDP-MurNAc | cytosol | 1.1.1.158 | - | -